A KEGG organism pathway
Organism: Streptomyces peucetius subsp. caesius (Prokaryotes > Bacteria > Actinomycetota > Streptomyces) (part 8 of 8)
Derived from the reference map by orthology, which does not show that the pathway is active here.

Further reactions
* CDP-diacylglycerol + Phosphatidylglycerol <=> Cardiolipin. Phosphatidylglycerol + CDP-diacylglycerol <=> Cardiolipin + CMP (R02030, EC 2.7.8.41). Catalysed by cardiolipin synthase (CMP-forming): CGZ69_05385.
* D-Glucose 6-phosphate <=> D-Glucose. ATP + D-Glucose <=> ADP + D-Glucose 6-phosphate (R00299, EC 2.7.1.2). Catalysed by glucokinase: CGZ69_02075, CGZ69_04190, CGZ69_16240, CGZ69_30250.
* D-Glucose 6-phosphate <=> D-Fructose 6-phosphate (R00771, EC 5.3.1.9). Catalysed by glucose-6-phosphate isomerase: CGZ69_08320.
* D-Glucose 6-phosphate <=> 1D-myo-Inositol 3-phosphate (R07324, EC 5.5.1.4). Catalysed by myo-inositol-1-phosphate synthase: CGZ69_30955.
* D-Ornithine <=> 5-Amino-2-oxopentanoic acid. D-Ornithine + H2O + Oxygen <=> 5-Amino-2-oxopentanoic acid + Ammonia + Hydrogen peroxide (R02457, EC 1.4.3.3). Catalysed by D-amino-acid oxidase: CGZ69_29245, CGZ69_31770.
* D-Ornithine <=> D-Arginine. D-Arginine + H2O <=> D-Ornithine + Urea (R02458, EC 3.5.3.10). Catalysed by guanidinobutyrase / D-arginase: speB (CGZ69_12530).
* Lactosylceramide sulfate <=> Gangliotriaosylceramide-II3 sulfate. Gangliotriaosylceramide-II3 sulfate + H2O <=> Lactosylceramide sulfate + N-Acetyl-D-galactosamine (R12963, EC 3.2.1.52). Catalysed by hexosaminidase: CGZ69_12630, CGZ69_13265, CGZ69_21835.
* Glutathione <=> Cys-Gly. Glutathione + H2O <=> Cys-Gly + L-Glutamate (R00494, EC 3.4.19.13). Catalysed by gamma-glutamyltranspeptidase / glutathione hydrolase: ggt (CGZ69_30315), ggt (CGZ69_34485).
* Cys-Gly <=> Glycine + L-Cysteine. Cys-Gly + H2O <=> L-Cysteine + Glycine (R00899, EC 3.4.11.1, 3.4.11.2). Catalysed by leucyl aminopeptidase: CGZ69_09440; aminopeptidase N: pepN (CGZ69_08630), pepN (CGZ69_12055), pepN (CGZ69_12080).
* Glutathione <=> (5-L-Glutamyl)-L-amino acid. Glutathione + L-Amino acid <=> Cys-Gly + (5-L-Glutamyl)-L-amino acid (R01262, EC 2.3.2.2). Catalysed by gamma-glutamyltranspeptidase / glutathione hydrolase: ggt.
* R-S-Glutathione <=> R-S-Cysteinylglycine. R-S-Glutathione + H2O <=> R-S-Cysteinylglycine + L-Glutamate (R03916, EC 2.3.2.2). Catalysed by gamma-glutamyltranspeptidase / glutathione hydrolase: ggt.
* R-S-Cysteinylglycine <=> S-Substituted L-cysteine. R-S-Cysteinylglycine + H2O <=> S-Substituted L-cysteine + Glycine (R04951, EC 3.4.11.1, 3.4.11.2). Catalysed by leucyl aminopeptidase: CGZ69_09440; aminopeptidase N: pepN.
* Glutathione disulfide <=> Glutathione. Hydrogen peroxide + 2 Glutathione <=> Glutathione disulfide + 2 H2O (R00274, EC 1.11.1.9). Catalysed by glutathione peroxidase: CGZ69_04665.
* L-Fuculose 1-phosphate <=> Glycerone phosphate. L-Fuculose 1-phosphate <=> Glycerone phosphate + (S)-Lactaldehyde (R02262, EC 4.1.2.17). Catalysed by L-fuculose-phosphate aldolase: CGZ69_07920.
* Nitroalkane <=> Nitrite. Ethylnitronate + Oxygen + Reduced FMN <=> Acetaldehyde + Nitrite + FMN + H2O (R00025, EC 1.13.12.16). Catalysed by nitronate monooxygenase: CGZ69_11535, CGZ69_33960.
* Peptide <=> L-Proline. Peptide + H2O <=> L-Proline + Peptide (R00135, EC 3.4.11.5). Catalysed by proline iminopeptidase: pip (CGZ69_32600).
* 4-Hydroxy-2-oxoglutarate <=> Glyoxylate. 4-Hydroxy-2-oxoglutarate <=> Pyruvate + Glyoxylate (R00470, EC 4.1.3.42). Catalysed by 2-dehydro-3-deoxyphosphogluconate aldolase / (4S)-4-hydroxy-2-oxoglutarate aldolase: CGZ69_10295.
* L-Asparagine <=> L-Aspartate. L-Asparagine + H2O <=> L-Aspartate + Ammonia (R00485, EC 3.5.1.1). Catalysed by L-asparaginase: CGZ69_02150, CGZ69_10195.
* L-Asparagine <=> L-Aspartate. ATP + L-Aspartate + L-Glutamine + H2O <=> AMP + Diphosphate + L-Asparagine + L-Glutamate (R00578, EC 6.3.5.4). Catalysed by asparagine synthase (glutamine-hydrolysing): CGZ69_16180, CGZ69_26200.
* ITP <=> IMP. ITP + H2O <=> IMP + Diphosphate (R00720, EC 3.6.1.66). Catalysed by XTP/dITP diphosphohydrolase: rdgB.
* ITP <=> IDP. ATP + IDP <=> ADP + ITP (R00722, EC 2.7.4.6). Catalysed by nucleoside-diphosphate kinase: CGZ69_11930.
* Ethanol <=> Acetaldehyde. Ethanol + NADP+ <=> Acetaldehyde + NADPH + H+ (R00746, EC 1.1.1.2). Catalysed by alcohol dehydrogenase (NADP+): CGZ69_22285.
* Ethanol <=> Acetaldehyde. Ethanol + NAD+ <=> Acetaldehyde + NADH + H+ (R00754, EC 1.1.1.1). Catalysed by S-(hydroxymethyl)glutathione dehydrogenase / alcohol dehydrogenase: CGZ69_07090, CGZ69_10330, CGZ69_32360; alcohol dehydrogenase, propanol-preferring: CGZ69_30750.
* Dolichyl phosphate D-mannose <=> GDP-mannose + Dolichyl phosphate. GDP-mannose + Dolichyl phosphate <=> GDP + Dolichyl phosphate D-mannose (R01009, EC 2.4.1.83). Catalysed by dolichol-phosphate mannosyltransferase: CGZ69_05575, CGZ69_22430.
* D-Ribose <=> D-Ribose 5-phosphate. ATP + D-Ribose <=> ADP + D-Ribose 5-phosphate (R01051, EC 2.7.1.15). Catalysed by ribokinase: rbsK (CGZ69_08715).
* 5-Methylcytosine <=> Thymine. 5-Methylcytosine + H2O <=> Thymine + Ammonia (R01411, EC 3.5.4.1). Catalysed by cytosine/creatinine deaminase: CGZ69_20910; cytosine/creatinine deaminase: CGZ69_20445.
* D-Xylose <=> D-Xylulose (R01432, EC 5.3.1.5). Catalysed by xylose isomerase: xylA.
* Cob(I)alamin <=> Cobamide coenzyme. ATP + Cob(I)alamin <=> Triphosphate + Cobamide coenzyme (R01492, EC 2.5.1.17). Catalysed by cob(I)alamin adenosyltransferase: CGZ69_24755; cob(I)alamin adenosyltransferase: cobO.
* Deoxycytidine <=> dCMP. dCMP + H2O <=> Deoxycytidine + Orthophosphate (R01664, EC 3.1.3.5). Catalysed by 5'-nucleotidase: CGZ69_16675; 5'-nucleotidase: CGZ69_12875.
* Pyridoxal <=> Pyridoxine. Pyridoxine + NADP+ <=> Pyridoxal + NADPH + H+ (R01708, EC 1.1.1.65). Catalysed by pyridoxine 4-dehydrogenase: CGZ69_16490.
* Pyridoxal <=> Pyridoxamine. Pyridoxamine + H2O + Oxygen <=> Pyridoxal + Ammonia + Hydrogen peroxide (R01710, EC 1.4.3.5). Catalysed by pyridoxamine 5'-phosphate oxidase: CGZ69_15515, pdxH.
* Pyridoxal <=> Pyridoxine. Pyridoxine + Oxygen <=> Pyridoxal + Hydrogen peroxide (R01711, EC 1.4.3.5). Catalysed by pyridoxamine 5'-phosphate oxidase: CGZ69_15515, pdxH.
* (R)-S-Lactoylglutathione <=> (R)-Lactate. (R)-S-Lactoylglutathione + H2O <=> Glutathione + (R)-Lactate (R01736, EC 3.1.2.6). Catalysed by hydroxyacylglutathione hydrolase: CGZ69_06020.
* O-Acetyl-L-homoserine <=> L-Homocysteine. O-Acetyl-L-homoserine + Thiosulfate + Thioredoxin + H+ <=> L-Homocysteine + Sulfite + Thioredoxin disulfide + Acetate (R02026). Catalysed by cystathionine gamma-synthase: CGZ69_22330.
* Imidazole-4-acetaldehyde <=> Imidazole-4-acetate. Imidazole-4-acetaldehyde + NAD+ + H2O <=> Imidazole-4-acetate + NADH + H+ (R04065, EC 1.2.1.3). Catalysed by aldehyde dehydrogenase (NAD+): CGZ69_10460, CGZ69_19755, CGZ69_22150, CGZ69_34025.
* Mannitol <=> D-Mannitol 1-phosphate. D-Mannitol 1-phosphate + H2O <=> Mannitol + Orthophosphate (R02167, EC 3.1.3.22). Catalysed by mannitol-1-/sugar-/sorbitol-6-phosphatase: CGZ69_06295, CGZ69_10530.
* Nicotinamide-beta-riboside <=> Nicotinamide. Nicotinamide-beta-riboside + Orthophosphate <=> Nicotinamide + alpha-D-Ribose 1-phosphate (R02294, EC 2.4.2.1). Catalysed by purine-nucleoside phosphorylase: CGZ69_22170.
* Nicotinamide-beta-riboside <=> Nicotinamide D-ribonucleotide. Nicotinamide D-ribonucleotide + H2O <=> Nicotinamide-beta-riboside + Orthophosphate (R02323, EC 3.1.3.5). Catalysed by 5'-nucleotidase: CGZ69_16675; 5'-nucleotidase: CGZ69_12875.
* Nicotinamide D-ribonucleotide <=> NAD+. NAD+ + H2O <=> AMP + Nicotinamide D-ribonucleotide (R00103, EC 3.6.1.22). Catalysed by NAD+ diphosphatase: CGZ69_23435.
* Nicotinamide D-ribonucleotide <=> NAD+. ATP + Nicotinamide D-ribonucleotide <=> Diphosphate + NAD+ (R00137, EC 2.7.7.1, 2.7.7.18). Catalysed by nicotinate-nucleotide adenylyltransferase: CGZ69_11700; HTH-type transcriptional regulator, transcriptional repressor of NAD biosynthesis genes: CGZ69_07435.
* Nicotinamide D-ribonucleotide <=> Nicotinate D-ribonucleotide. Nicotinamide D-ribonucleotide + H2O <=> Nicotinate D-ribonucleotide + Ammonia (R02322, EC 3.5.1.42). Catalysed by nicotinamide-nucleotide amidase: CGZ69_26795.
* Nicotinamide-beta-riboside <=> Nicotinamide D-ribonucleotide. ATP + Nicotinamide-beta-riboside <=> ADP + Nicotinamide D-ribonucleotide (R02324, EC 2.7.1.22). Catalysed by HTH-type transcriptional regulator, transcriptional repressor of NAD biosynthesis genes: CGZ69_07435.
* Deoxycytidine <=> Deoxyuridine. Deoxycytidine + H2O <=> Deoxyuridine + Ammonia (R02485, EC 3.5.4.5). Catalysed by cytidine deaminase: CGZ69_22055.
* Deoxyuridine <=> dUMP. ATP + Deoxyuridine <=> ADP + dUMP (R02099, EC 2.7.1.21). Catalysed by thymidine kinase: CGZ69_27435.
* Deoxyuridine <=> dUMP. dUMP + H2O <=> Deoxyuridine + Orthophosphate (R02102, EC 3.1.3.5). Catalysed by 5'-nucleotidase: CGZ69_16675; 5'-nucleotidase: CGZ69_12875.
* Deoxyuridine <=> Uracil. Deoxyuridine + Orthophosphate <=> Uracil + 2-Deoxy-D-ribose 1-phosphate (R02484, EC 2.4.2.4, 2.4.2.1). Catalysed by thymidine phosphorylase: CGZ69_22060; purine-nucleoside phosphorylase: CGZ69_22170.
* beta-D-Fructose 6-phosphate <=> alpha-D-Glucose 6-phosphate. alpha-D-Glucose 6-phosphate <=> beta-D-Fructose 6-phosphate (R02740, EC 5.3.1.9). Catalysed by glucose-6-phosphate isomerase: CGZ69_08320.
* 2-Deoxy-D-ribose 5-phosphate <=> D-Glyceraldehyde 3-phosphate. 2-Deoxy-D-ribose 5-phosphate <=> D-Glyceraldehyde 3-phosphate + Acetaldehyde (R01066, EC 4.1.2.4). Catalysed by deoxyribose-phosphate aldolase: deoC (CGZ69_22155).
* 2-Deoxy-D-ribose 5-phosphate <=> Deoxyribose. 2-Deoxy-D-ribose 5-phosphate + ADP <=> Deoxyribose + ATP (R02750, EC 2.7.1.15). Catalysed by ribokinase: rbsK.
* 3-Oxoacyl-[acyl-carrier protein] <=> (3R)-3-Hydroxyacyl-[acyl-carrier protein]. (3R)-3-Hydroxyacyl-[acyl-carrier protein] + NADP+ <=> 3-Oxoacyl-[acyl-carrier protein] + NADPH + H+ (R02767, EC 1.1.1.100). Catalysed by 3-oxoacyl-[acyl-carrier protein] reductase: CGZ69_05185, fabG, CGZ69_07855, CGZ69_25330, CGZ69_26815, CGZ69_30190.
* (3R)-3-Hydroxyacyl-[acyl-carrier protein] <=> trans-2,3-Dehydroacyl-[acyl-carrier protein]. (3R)-3-Hydroxyacyl-[acyl-carrier protein] <=> trans-2,3-Dehydroacyl-[acyl-carrier protein] + H2O (R10208, EC 4.2.1.59). Catalysed by 3-hydroxyacyl-[acyl-carrier-protein] dehydratase: CGZ69_15105, CGZ69_15115, CGZ69_27025, CGZ69_27030.
* UDP-N-acetylmuramoyl-L-alanine <=> UDP-N-acetylmuramoyl-L-alanyl-D-glutamate. ATP + UDP-N-acetylmuramoyl-L-alanine + D-Glutamate <=> ADP + Orthophosphate + UDP-N-acetylmuramoyl-L-alanyl-D-glutamate (R02783, EC 6.3.2.9). Catalysed by UDP-N-acetylmuramoylalanine--D-glutamate ligase: CGZ69_08990.
* UDP-N-acetylmuramoyl-L-alanyl-gamma-D-glutamyl-L-lysine <=> UDPMurNAc(oyl-L-Ala-D-gamma-Glu-L-Lys-D-Ala-D-Ala). ATP + UDP-N-acetylmuramoyl-L-alanyl-gamma-D-glutamyl-L-lysine + D-Alanyl-D-alanine <=> ADP + Orthophosphate + UDPMurNAc(oyl-L-Ala-D-gamma-Glu-L-Lys-D-Ala-D-Ala) (R04573, EC 6.3.2.10). Catalysed by UDP-N-acetylmuramoyl-tripeptide--D-alanyl-D-alanine ligase: CGZ69_09000.
* UDPMurNAc(oyl-L-Ala-D-gamma-Glu-L-Lys-D-Ala-D-Ala) <=> MurAc(oyl-L-Ala-D-gamma-Glu-L-Lys-D-Ala-D-Ala)-diphospho-undecaprenol. UDPMurNAc(oyl-L-Ala-D-gamma-Glu-L-Lys-D-Ala-D-Ala) + di-trans,poly-cis-Undecaprenyl phosphate <=> UMP + MurAc(oyl-L-Ala-D-gamma-Glu-L-Lys-D-Ala-D-Ala)-diphospho-undecaprenol (R05629, EC 2.7.8.13). Catalysed by phospho-N-acetylmuramoyl-pentapeptide-transferase: CGZ69_08995.
* MurAc(oyl-L-Ala-D-gamma-Glu-L-Lys-D-Ala-D-Ala)-diphospho-undecaprenol <=> Undecaprenyl-diphospho-N-acetylmuramoyl-(N-acetylglucosamine)-L-alanyl-gamma-D-glutamyl-L-lysyl-D-alanyl-D-alanine. MurAc(oyl-L-Ala-D-gamma-Glu-L-Lys-D-Ala-D-Ala)-diphospho-undecaprenol + UDP-N-acetyl-alpha-D-glucosamine <=> Undecaprenyl-diphospho-N-acetylmuramoyl-(N-acetylglucosamine)-L-alanyl-gamma-D-glutamyl-L-lysyl-D-alanyl-D-alanine + UDP (R05662, EC 2.4.1.227). Catalysed by UDP-N-acetylglucosamine--N-acetylmuramyl-(pentapeptide) pyrophosphoryl-undecaprenol N-acetylglucosamine transferase: murG.
* Undecaprenyl-diphospho-N-acetylmuramoyl-(N-acetylglucosamine)-L-alanyl-gamma-D-glutamyl-L-lysyl-D-alanyl-D-alanine <=> Undecaprenyl-diphospho-N-acetylmuramoyl-(N-acetylglucosamine)-L-alanyl-D-isoglutaminyl-L-lysyl-D-alanyl-D-alanine. ATP + Undecaprenyl-diphospho-N-acetylmuramoyl-(N-acetylglucosamine)-L-alanyl-gamma-D-glutamyl-L-lysyl-D-alanyl-D-alanine + Ammonia <=> ADP + Orthophosphate + Undecaprenyl-diphospho-N-acetylmuramoyl-(N-acetylglucosamine)-L-alanyl-D-isoglutaminyl-L-lysyl-D-alanyl-D-alanine (R05030, EC 6.3.5.13). Catalysed by lipid II isoglutaminyl synthase (glutamine-hydrolysing): CGZ69_04690; lipid II isoglutaminyl synthase (glutamine-hydrolysing): CGZ69_04685.
* XTP <=> Xanthosine 5'-phosphate. XTP + H2O <=> Xanthosine 5'-phosphate + Diphosphate (R02720, EC 3.6.1.66). Catalysed by XTP/dITP diphosphohydrolase: rdgB.
* Pantetheine <=> Pantetheine 4'-phosphate. ATP + Pantetheine <=> ADP + Pantetheine 4'-phosphate (R02971, EC 2.7.1.33). Catalysed by type I pantothenate kinase: CGZ69_21270; type III pantothenate kinase: CGZ69_19955.
* UDP-N-acetylmuramoyl-L-alanine <=> UDP-N-acetylmuramate. ATP + UDP-N-acetylmuramate + L-Alanine <=> ADP + Orthophosphate + UDP-N-acetylmuramoyl-L-alanine (R03193, EC 6.3.2.8). Catalysed by UDP-N-acetylmuramate--alanine ligase: CGZ69_29055.
* O-Acetyl-L-homoserine <=> L-Cystathionine. O-Acetyl-L-homoserine + L-Cysteine <=> L-Cystathionine + Acetate (R03217, EC 2.5.1.48). Catalysed by cystathionine gamma-synthase: CGZ69_22330.
* 4-Trimethylammoniobutanal <=> 4-Trimethylammoniobutanoate. 4-Trimethylammoniobutanal + NAD+ + H2O <=> 4-Trimethylammoniobutanoate + NADH + H+ (R03283, EC 1.2.1.3). Catalysed by aldehyde dehydrogenase (NAD+): CGZ69_10460, CGZ69_19755, CGZ69_22150, CGZ69_34025.
* 2-Carboxy-2,5-dihydro-5-oxofuran-2-acetate <=> 2-Oxo-2,3-dihydrofuran-5-acetate. 2-Carboxy-2,5-dihydro-5-oxofuran-2-acetate <=> 2-Oxo-2,3-dihydrofuran-5-acetate + CO2 (R03470, EC 4.1.1.44). Catalysed by 4-carboxymuconolactone decarboxylase: CGZ69_02490, CGZ69_02520; 3-oxoadipate enol-lactonase / 4-carboxymuconolactone decarboxylase: pcaC.
* 2',3'-Cyclic AMP <=> 3'-AMP. 2',3'-Cyclic AMP + H2O <=> 3'-AMP (R03537, EC 3.1.4.16). Catalysed by 2',3'-cyclic-nucleotide 2'-phosphodiesterase / 3'-nucleotidase: CGZ69_08615.
* 3'-AMP <=> Adenosine. 3'-AMP + H2O <=> Adenosine + Orthophosphate (R01562, EC 3.1.3.6). Catalysed by 2',3'-cyclic-nucleotide 2'-phosphodiesterase / 3'-nucleotidase: CGZ69_08615.
* 2',3'-Cyclic UMP <=> 3'-UMP. 2',3'-Cyclic UMP + H2O <=> 3'-UMP (R03538, EC 3.1.4.16). Catalysed by 2',3'-cyclic-nucleotide 2'-phosphodiesterase / 3'-nucleotidase: CGZ69_08615.
* 3'-UMP <=> Uridine. 3'-UMP + H2O <=> Uridine + Orthophosphate (R01877, EC 3.1.3.6). Catalysed by 2',3'-cyclic-nucleotide 2'-phosphodiesterase / 3'-nucleotidase: CGZ69_08615.
* Carbamate <=> Carbamoyl phosphate. ATP + Carbamate <=> ADP + Carbamoyl phosphate (R01395, EC 6.3.5.5). Catalysed by carbamoyl-phosphate synthase small subunit: CGZ69_05880.
* D-Allose 6-phosphate <=> D-Allulose 6-phosphate (R09030, EC 5.3.1.6). Catalysed by ribose 5-phosphate isomerase B: CGZ69_12015.
* L-Selenocysteine <=> L-Alanine + Hydrogen selenide. L-Selenocysteine + Reduced acceptor <=> Hydrogen selenide + L-Alanine + Acceptor (R03599, EC 4.4.1.16). Catalysed by cysteine desulfurase / selenocysteine lyase: CGZ69_04555, CGZ69_08135.
* 5,6-Dihydroxyindole <=> Indole-5,6-quinone. 2 5,6-Dihydroxyindole + Oxygen <=> 2 Indole-5,6-quinone + 2 H2O (R04884, EC 1.14.18.1). Catalysed by tyrosinase: CGZ69_30745.
* Phylloquinone <=> Phylloquinol. Phylloquinone + NADH + H+ <=> Phylloquinol + NAD+ (R03816, EC 1.6.5.2). Catalysed by NAD(P)H dehydrogenase (quinone): CGZ69_21910; NAD(P)H dehydrogenase (quinone): CGZ69_13880.
* Glutaminyl-tRNA <=> L-Glutamyl-tRNA(Gln). Glutaminyl-tRNA + L-Glutamate + Orthophosphate + ADP <=> L-Glutamyl-tRNA(Gln) + L-Glutamine + ATP + H2O (R03905, EC 6.3.5.7). Catalysed by aspartyl-tRNA(Asn)/glutamyl-tRNA(Gln) amidotransferase subunit A: CGZ69_12790, CGZ69_25495; aspartyl-tRNA(Asn)/glutamyl-tRNA(Gln) amidotransferase subunit B: CGZ69_25505; aspartyl-tRNA(Asn)/glutamyl-tRNA(Gln) amidotransferase subunit C: CGZ69_25490.
* 2',3'-Cyclic CMP <=> 3'-CMP. 2',3'-Cyclic CMP + H2O <=> 3'-CMP (R03929, EC 3.1.4.16). Catalysed by 2',3'-cyclic-nucleotide 2'-phosphodiesterase / 3'-nucleotidase: CGZ69_08615.
* 3'-CMP <=> Cytidine. 3'-CMP + H2O <=> Cytidine + Orthophosphate (R02370, EC 3.1.3.6). Catalysed by 2',3'-cyclic-nucleotide 2'-phosphodiesterase / 3'-nucleotidase: CGZ69_08615.
* 2-Hydroxyglutarate <=> 2-Hydroxyglutaryl-CoA. Acetyl-CoA + 2-Hydroxyglutarate <=> Acetate + 2-Hydroxyglutaryl-CoA (R04000, EC 2.8.3.12). Catalysed by glutaconate CoA-transferase, subunit A: CGZ69_31300; glutaconate CoA-transferase, subunit B: CGZ69_31305.
* 3-Hydroxyisovaleryl-CoA <=> 3-Methylcrotonyl-CoA. 3-Hydroxyisovaleryl-CoA <=> 3-Methylcrotonyl-CoA + H2O (R04137, EC 4.2.1.17). Catalysed by enoyl-CoA hydratase: CGZ69_25135; 3-hydroxyacyl-CoA dehydrogenase / enoyl-CoA hydratase / 3-hydroxybutyryl-CoA epimerase: CGZ69_31655.
* Globoside <=> alpha-D-Galactosyl-(1->4)-beta-D-galactosyl-(1->4)-beta-D-glucosyl-(1<->1)-ceramide. alpha-D-Galactosyl-(1->4)-beta-D-galactosyl-(1->4)-beta-D-glucosyl-(1<->1)-ceramide + N-Acetyl-D-galactosamine <=> Globoside + H2O (R04184, EC 3.2.1.52). Catalysed by hexosaminidase: CGZ69_12630, CGZ69_13265, CGZ69_21835.
* alpha-D-Galactosyl-(1->4)-beta-D-galactosyl-(1->4)-beta-D-glucosyl-(1<->1)-ceramide <=> Lactosylceramide. alpha-D-Galactosyl-(1->4)-beta-D-galactosyl-(1->4)-beta-D-glucosyl-(1<->1)-ceramide + H2O <=> D-Galactose + Lactosylceramide (R03618, EC 3.2.1.22). Catalysed by alpha-galactosidase: CGZ69_01905.
* (2S,3S)-3-Hydroxy-2-methylbutanoyl-CoA <=> 2-Methylacetoacetyl-CoA. (2S,3S)-3-Hydroxy-2-methylbutanoyl-CoA + NAD+ <=> 2-Methylacetoacetyl-CoA + NADH + H+ (R04203, EC 1.1.1.35). Catalysed by 3-hydroxyacyl-CoA dehydrogenase / enoyl-CoA hydratase / 3-hydroxybutyryl-CoA epimerase: CGZ69_31655.
* (2S,3S)-3-Hydroxy-2-methylbutanoyl-CoA <=> 2-Methylbut-2-enoyl-CoA. (2S,3S)-3-Hydroxy-2-methylbutanoyl-CoA <=> 2-Methylbut-2-enoyl-CoA + H2O (R04204, EC 4.2.1.17). Catalysed by enoyl-CoA hydratase: CGZ69_25135; 3-hydroxyacyl-CoA dehydrogenase / enoyl-CoA hydratase / 3-hydroxybutyryl-CoA epimerase: CGZ69_31655.
* 2-Methylbut-2-enoyl-CoA <=> (S)-2-Methylbutanoyl-CoA. (S)-2-Methylbutanoyl-CoA + Acceptor <=> 2-Methylbut-2-enoyl-CoA + Reduced acceptor (R03172, EC 1.3.8.5, 1.3.8.7). Catalysed by acyl-CoA dehydrogenase: CGZ69_06990, CGZ69_33985; short-chain 2-methylacyl-CoA dehydrogenase: CGZ69_12615.
* O-1-Alk-1-enyl-2-acyl-sn-glycero-3-phosphoethanolamine <=> 1-Alkenyl-2-acylglycerol. O-1-Alk-1-enyl-2-acyl-sn-glycero-3-phosphoethanolamine + H2O <=> 1-Alkenyl-2-acylglycerol + Ethanolamine phosphate (R07381, EC 3.1.4.3). Catalysed by phospholipase C: CGZ69_25515.
* N-Acetyl-D-galactosaminyl-(N-acetylneuraminyl)-D-galactosyl-D-glucosylceramide <=> GM3. N-Acetyl-D-galactosaminyl-(N-acetylneuraminyl)-D-galactosyl-D-glucosylceramide + H2O <=> GM3 + N-Acetyl-D-galactosamine (R04586, EC 3.2.1.52). Catalysed by hexosaminidase: CGZ69_12630, CGZ69_13265, CGZ69_21835.
* Phenylpropanoate <=> cis-3-(Carboxy-ethyl)-3,5-cyclo-hexadiene-1,2-diol. Phenylpropanoate + Oxygen + NADH + H+ <=> cis-3-(Carboxy-ethyl)-3,5-cyclo-hexadiene-1,2-diol + NAD+ (R06782, EC 1.14.12.19). Catalysed by 3-phenylpropionate/trans-cinnamate dioxygenase ferredoxin reductase component: CGZ69_01195, CGZ69_11225, CGZ69_32275; 3-phenylpropionate/trans-cinnamate dioxygenase ferredoxin component: CGZ69_08145.
* 5-Hydroxyindoleacetaldehyde <=> 5-Hydroxyindoleacetate. 5-Hydroxyindoleacetaldehyde + NAD+ + H2O <=> 5-Hydroxyindoleacetate + H+ + NADH (R04903, EC 1.2.1.3). Catalysed by aldehyde dehydrogenase (NAD+): CGZ69_10460, CGZ69_19755, CGZ69_22150, CGZ69_34025.
* Se-Methyl-L-selenocysteine <=> Methaneselenol. Se-Methyl-L-selenocysteine + H2O <=> Pyruvate + Ammonia + Methaneselenol (R09366, EC 4.4.1.1). Catalysed by cystathionine gamma-lyase: CGZ69_17730.
* L-Selenocysteine <=> L-Selenocystathionine. O-Phosphorylhomoserine + L-Selenocysteine <=> L-Selenocystathionine + Orthophosphate (R04944, EC 2.5.1.48). Catalysed by cystathionine gamma-synthase: CGZ69_22330.
* Selenohomocysteine <=> L-Selenomethionine. Selenohomocysteine + 5-Methyltetrahydropteroyltri-L-glutamate <=> L-Selenomethionine + Tetrahydropteroyltri-L-glutamate (R09365, EC 2.1.1.13). Catalysed by 5-methyltetrahydrofolate--homocysteine methyltransferase: metH.
* L-Selenomethionine <=> Methaneselenol. L-Selenomethionine + H2O <=> Methaneselenol + Ammonia + 2-Oxobutanoate (R04770, EC 4.4.1.1, 4.4.1.11). Catalysed by cystathionine gamma-lyase: CGZ69_17730; methionine-gamma-lyase: CGZ69_05005.
* L-Selenomethionine <=> Selenomethionyl-tRNA(Met). ATP + L-Selenomethionine + tRNA(Met) <=> AMP + Diphosphate + Selenomethionyl-tRNA(Met) (R04773, EC 6.1.1.10). Catalysed by methionyl-tRNA synthetase: CGZ69_30115.
* L-Selenocysteine <=> L-Selenocystathionine. O-Succinyl-L-homoserine + L-Selenocysteine <=> L-Selenocystathionine + Succinate (R04946, EC 2.5.1.48). Catalysed by cystathionine gamma-synthase: CGZ69_22330.
* GA2 <=> Lactosylceramide. GA2 + H2O <=> Lactosylceramide + N-Acetyl-D-galactosamine (R03492, EC 3.2.1.52). Catalysed by hexosaminidase: CGZ69_12630, CGZ69_13265, CGZ69_21835.
* 2',3'-Cyclic GMP <=> Guanosine 3'-phosphate. 2',3'-Cyclic GMP + H2O <=> Guanosine 3'-phosphate (R05135, EC 3.1.4.16). Catalysed by 2',3'-cyclic-nucleotide 2'-phosphodiesterase / 3'-nucleotidase: CGZ69_08615.
* Guanosine 3'-phosphate <=> Guanosine. Guanosine 3'-phosphate + H2O <=> Guanosine + Orthophosphate (R02148, EC 3.1.3.6). Catalysed by 2',3'-cyclic-nucleotide 2'-phosphodiesterase / 3'-nucleotidase: CGZ69_08615.
* trans-3-Chloroacrylic acid <=> trans-3-Chloroallyl aldehyde. trans-3-Chloroallyl aldehyde + H2O <=> trans-3-Chloroacrylic acid + 2 H+ (R05237, EC 1.2.1.3). Catalysed by aldehyde dehydrogenase (NAD+): CGZ69_10460, CGZ69_19755, CGZ69_22150, CGZ69_34025.
* trans-3-Chloroallyl aldehyde <=> trans-3-Chloro-2-propene-1-ol. trans-3-Chloro-2-propene-1-ol + NAD+ <=> trans-3-Chloroallyl aldehyde + NADH + H+ (R05233, EC 1.1.1.1). Catalysed by S-(hydroxymethyl)glutathione dehydrogenase / alcohol dehydrogenase: CGZ69_07090, CGZ69_10330, CGZ69_32360; alcohol dehydrogenase, propanol-preferring: CGZ69_30750.
* cis-3-Chloroacrylic acid <=> cis-3-Chloroallyl aldehyde. cis-3-Chloroallyl aldehyde + H2O <=> cis-3-Chloroacrylic acid + 2 H+ (R05238, EC 1.2.1.3). Catalysed by aldehyde dehydrogenase (NAD+): CGZ69_10460, CGZ69_19755, CGZ69_22150, CGZ69_34025.
* cis-3-Chloroallyl aldehyde <=> cis-3-Chloro-2-propene-1-ol. cis-3-Chloro-2-propene-1-ol + NAD+ <=> cis-3-Chloroallyl aldehyde + NADH + H+ (R05234, EC 1.1.1.1). Catalysed by S-(hydroxymethyl)glutathione dehydrogenase / alcohol dehydrogenase: CGZ69_07090, CGZ69_10330, CGZ69_32360; alcohol dehydrogenase, propanol-preferring: CGZ69_30750.
* Chloroacetic acid <=> Chloroacetaldehyde. Chloroacetaldehyde + NAD+ + H2O <=> Chloroacetic acid + NADH + H+ (R05286, EC 1.2.1.3). Catalysed by aldehyde dehydrogenase (NAD+): CGZ69_10460, CGZ69_19755, CGZ69_22150, CGZ69_34025.
* 2-Chloromaleylacetate <=> 2-Maleylacetate. 2-Chloromaleylacetate + NADH <=> 2-Maleylacetate + NAD+ + Cl- (R05355, EC 1.3.1.32). Catalysed by maleylacetate reductase: CGZ69_14810.
* Cobalt-precorrin 3 <=> Cobalt-precorrin 4. Cobalt-precorrin 3 + S-Adenosyl-L-methionine <=> Cobalt-precorrin 4 + S-Adenosyl-L-homocysteine (R05809, EC 2.1.1.131). Catalysed by precorrin-2 C20-methyltransferase / precorrin-3B C17-methyltransferase: CGZ69_10595.
* L-Allothreonine <=> Glycine. L-Allothreonine <=> Glycine + Acetaldehyde (R06171, EC 4.1.2.48). Catalysed by threonine aldolase: CGZ69_04240.
* 7,9,12-Decaketide intermediate 4 <=> 7,9,12-Decaketide intermediate 5. 7,9,12-Decaketide intermediate 4 + NADPH + H+ <=> 7,9,12-Decaketide intermediate 5 + NADP+ (R09264, EC 1.1.1.-). Catalysed by ketoreductase: CGZ69_24325.
* 7,9,12-Decaketide intermediate 6 <=> 12-Deoxyaklanonic acid (R09326). Catalysed by cyclase: CGZ69_24400.
* 1D-chiro-Inositol <=> 1-Keto-D-chiro-inositol. 1D-chiro-Inositol + NAD+ <=> 1-Keto-D-chiro-inositol + NADH + H+ (R09951, EC 1.1.1.369). Catalysed by myo-inositol 2-dehydrogenase / D-chiro-inositol 1-dehydrogenase: CGZ69_30220.
* Linamarin <=> Acetone cyanohydrin. Linamarin + H2O <=> Acetone cyanohydrin + beta-D-Glucose (R10040, EC 3.2.1.21). Catalysed by beta-glucosidase: CGZ69_29225, CGZ69_31710.
* Propan-2-ol <=> Acetone. Propan-2-ol + NAD+ <=> Acetone + NADH + H+ (R10703, EC 1.1.1.-). Catalysed by alcohol dehydrogenase: CGZ69_02680; NAD+-dependent secondary alcohol dehydrogenase Adh1: CGZ69_33920.
* (S)-2-Aminobutanoate <=> 2-Oxobutanoate. (S)-2-Aminobutanoate + 2-Oxoglutarate <=> 2-Oxobutanoate + L-Glutamate (R10991, EC 2.6.1.42). Catalysed by branched-chain amino acid aminotransferase: CGZ69_06195, CGZ69_14305, CGZ69_25245, CGZ69_25645.
* (S)-2-Aminobutanoate <=> gamma-L-Glutamyl-L-2-aminobutyrate. ATP + L-Glutamate + (S)-2-Aminobutanoate <=> ADP + Orthophosphate + gamma-L-Glutamyl-L-2-aminobutyrate (R10993, EC 6.3.2.2). Catalysed by glutamate---cysteine ligase: egtA.
* Isomaltose <=> D-Glucose. Isomaltose + H2O <=> alpha-D-Glucose + D-Glucose (R01718, EC 3.2.1.10). Catalysed by oligo-1,6-glucosidase: CGZ69_01925, CGZ69_34270.
* Bilirubin <=> Biliverdin. Bilirubin + Oxidised coenzyme F420-(gamma-Glu)n <=> Biliverdin + Reduced coenzyme F420-(gamma-Glu)n (R12481, EC 1.3.98.-). Catalysed by F420H(2)-dependent biliverdin reductase: CGZ69_19055.
* Daidzin <=> Daidzein. Daidzin + H2O <=> Daidzein + beta-D-Glucose (R13051, EC 3.2.1.21). Catalysed by beta-glucosidase: CGZ69_29225, CGZ69_31710.
* Acyl-[acyl-carrier protein] + Malonyl-[acyl-carrier protein] <=> 3-Oxoacyl-[acyl-carrier protein] + CO2 + Acyl-carrier protein (R02768, EC 2.3.1.179). Catalysed by 3-oxoacyl-[acyl-carrier-protein] synthase II: CGZ69_11020, CGZ69_15110, CGZ69_15120, CGZ69_15125, CGZ69_26975, CGZ69_26985.

Other genes on the map
* CGZ69_14440: acyl-CoA desaturase [K00507; EC 1.14.19.1]
* atpB (CGZ69_24690): ATP synthase F0 subunit A [K02108]
* CGZ69_24695: F0F1 ATP synthase subunit C [K02110]
* CGZ69_24710: F0F1 ATP synthase subunit alpha [K02111; EC 7.1.2.2, 7.2.2.1]
* atpD (CGZ69_24720): F0F1 ATP synthase subunit beta [K02112; EC 7.1.2.2, 7.2.2.1]
* CGZ69_24705: F0F1 ATP synthase subunit delta [K02113]
* atpC (CGZ69_24725): ATP synthase F1 subunit epsilon [K02114]
* CGZ69_24715: F0F1 ATP synthase subunit gamma [K02115]
* ctaD (CGZ69_03075): cytochrome c oxidase subunit I [K02274; EC 7.1.1.9]
* ctaD (CGZ69_04770): cytochrome c oxidase subunit I [K02274; EC 7.1.1.9]
* coxB (CGZ69_09340): cytochrome c oxidase subunit II [K02275; EC 7.1.1.9]
* CGZ69_09315: cytochrome B [K02276; EC 7.1.1.9]
* nagB (CGZ69_02080): glucosamine-6-phosphate deaminase [K02564; EC 3.5.99.6]
* nagB (CGZ69_03300): glucosamine-6-phosphate deaminase [K02564; EC 3.5.99.6]
* CGZ69_09010: cell division protein [K03587; EC 3.4.16.4]
* CGZ69_02775: FAD-dependent oxidoreductase [K03885; EC 1.6.5.9]
* CGZ69_14015: NADH dehydrogenase FAD-containing subunit [K03885; EC 1.6.5.9]
* CGZ69_16950: FAD-dependent oxidoreductase [K03885; EC 1.6.5.9]
* CGZ69_24085: oxidoreductase [K03885; EC 1.6.5.9]
* CGZ69_32290: oxidoreductase [K03885; EC 1.6.5.9]
* CGZ69_09310: cystathionine beta-lyase [K03889; EC 7.1.1.8]
* CGZ69_09305: ubiquinol-cytochrome C reductase [K03890; EC 7.1.1.8]
* CGZ69_04780: ubiquinol-cytochrome c reductase cytochrome b subunit [K03891; EC 7.1.1.8]
* CGZ69_09300: ubiquinol-cytochrome c reductase cytochrome b subunit [K03891; EC 7.1.1.8]
* CGZ69_08055: penicillin-binding protein [K05364]
* CGZ69_18080: penicillin-binding protein [K05364]
* CGZ69_23995: penicillin-binding protein [K05364]
* CGZ69_00690: glycosyl transferase [K05366; EC 2.4.99.28, 3.4.16.4]
* CGZ69_22750: penicillin-binding protein [K05366; EC 2.4.99.28, 3.4.16.4]
* CGZ69_03595: D-alanyl-D-alanine carboxypeptidase [K07258; EC 3.4.16.4]
* CGZ69_15265: D-alanyl-D-alanine carboxypeptidase [K07258; EC 3.4.16.4]
* CGZ69_21755: D-alanyl-D-alanine carboxypeptidase [K07258; EC 3.4.16.4]
* dacB (CGZ69_19805): D-alanyl-D-alanine carboxypeptidase/D-alanyl-D-alanine-endopeptidase [K07259; EC 3.4.16.4, 3.4.21.-]
* dacB (CGZ69_20005): D-alanyl-D-alanine carboxypeptidase/D-alanyl-D-alanine-endopeptidase [K07259; EC 3.4.16.4, 3.4.21.-]
* CGZ69_03805: L-lysine 6-monooxygenase [K10531; EC 1.14.13.195, 1.14.13.196]
* CGZ69_23775: hypothetical protein [K14340; EC 2.4.1.-]
* CGZ69_15525: DoxX family protein [K16937; EC 1.8.5.2]
* CGZ69_21490: hypothetical protein [K16937; EC 1.8.5.2]
* CGZ69_09330: cytochrome C oxidase subunit IV [K27109; EC 7.1.1.9]

Name of this pathway: Metabolic pathways - Streptomyces peucetius subsp. caesius
KEGG pathway speu01100

Modules complete in this genome
* Serine biosynthesis, glycerate-3P => serine (M00020)
* GABA (gamma-Aminobutyrate) shunt (M00027)
* C10-C20 isoprenoid biosynthesis, bacteria (M00364)
* C10-C20 isoprenoid biosynthesis, archaea (M00365)
* Histidine biosynthesis, PRPP => histidine (M00026)
* Ornithine biosynthesis, glutamate => ornithine (M00028)
* Methionine degradation (M00035)
* De novo purine biosynthesis, PRPP + glutamine => IMP (M00048)
* Adenine ribonucleotide biosynthesis, IMP => ADP,ATP (M00049)
* Guanine ribonucleotide biosynthesis, IMP => GDP,GTP (M00050)
* Pyrimidine ribonucleotide biosynthesis, UMP => UDP/UTP,CDP/CTP (M00052)
* Ectoine biosynthesis, aspartate => ectoine (M00033)
* Deoxyribonucleotide biosynthesis, ADP/GDP/CDP/UDP => dATP/dGTP/dCTP/dUTP (M00053)
* beta-Oxidation, acyl-CoA synthesis (M00086)
* Cysteine biosynthesis, homocysteine + serine => cysteine (M00338)
* NADH:quinone oxidoreductase, prokaryotes (M00144)
* Succinate dehydrogenase, prokaryotes (M00149)
* Citrate cycle, first carbon oxidation, oxaloacetate => 2-oxoglutarate (M00010)
* Citrate cycle, second carbon oxidation, 2-oxoglutarate => oxaloacetate (M00011)
* Pentose phosphate pathway (Pentose phosphate cycle) (M00004)
* PRPP biosynthesis, ribose-5P => PRPP (M00005)
* Pentose phosphate pathway, oxidative phase, glucose-6P => ribulose-5P (M00006)
* NAD biosynthesis, aspartate => quinolinate => NAD (M00115)
* Pentose phosphate pathway, non-oxidative phase, fructose-6P => ribose-5P (M00007)
* Citrate cycle (TCA cycle, Krebs cycle) (M00009)
* Proline biosynthesis, glutamate => proline (M00015)
* Lysine biosynthesis, succinyl-DAP pathway, aspartate => lysine (M00016)
* Threonine biosynthesis, aspartate => homoserine => threonine (M00018)
* Coenzyme A biosynthesis, pantothenate => CoA (M00120)
* Heme biosynthesis, plants and bacteria, glutamate => heme (M00121)
* Cobalamin biosynthesis, cobyrinate a,c-diamide => cobalamin (M00122)
* Biotin biosynthesis, pimeloyl-ACP/CoA => biotin (M00123)
* C5 isoprenoid biosynthesis, non-mevalonate pathway (M00096)
* Propanoyl-CoA metabolism, propanoyl-CoA => succinyl-CoA (M00741)
* Assimilatory sulfate reduction, sulfate => H2S (M00176)
* Type II polyketide backbone biosynthesis, acyl-CoA + malonyl-CoA => polyketide (M00778)
* Cytochrome bc1 complex respiratory unit (M00151)
* Cytochrome c oxidase, prokaryotes (M00155)
* Betaine biosynthesis, choline => betaine (M00555)
* Glycine cleavage system (M00621)
* Galactose degradation, Leloir pathway, galactose => alpha-D-glucose-1P (M00632)
* UDP-Gal biosynthesis, Gal => UDP-Gal (M00554)
* Phosphate acetyltransferase-acetate kinase pathway, acetyl-CoA => acetate (M00579)
* Leucine biosynthesis, 2-oxoisovalerate => 2-oxoisocaproate (M00432)
* Fatty acid biosynthesis, elongation (M00083)
* CAM (Crassulacean acid metabolism), dark (M00168)
* Pyruvate oxidation, pyruvate => acetyl-CoA (M00307)
* beta-Oxidation (M00087)
* Phosphatidylethanolamine (PE) biosynthesis, PA => PS => PE (M00093)
* Arginine biosynthesis, ornithine => arginine (M00844)
* Siroheme biosynthesis, glutamyl-tRNA => siroheme (M00846)
* dTDP-L-Rha biosynthesis, Glc-1P => dTDP-L-Rha (M00793)
* Lipoic acid biosynthesis, plants and bacteria, octanoyl-ACP => dihydrolipoyl-E2/H (M00881)
* Pyrimidine deoxyribonucleotide biosynthesis, UDP => dTTP (M00938)
* Proline degradation, proline => glutamate (M00970)
* Proline metabolism (M00972)
* Heme biosynthesis, bacteria, glutamyl-tRNA => coproporphyrin III => heme (M00926)
* UDP-GlcNAc biosynthesis, prokaryotes, Fru-6P => UDP-GlcNAc (M00909)
* Adenine ribonucleotide degradation, AMP => Urate (M00958)
* Pyridoxal phosphate biosynthesis, R5P + glyceraldehyde-3P + glutamine => pyridoxal-P (M00916)
* Menaquinone biosynthesis, futalosine pathway (M00930)
* UDP-MurNAc biosynthesis, Fru-6P => UDP-MurNAc (M00995)
* GDP-Man biosynthesis, Fru-6P => GDP-Man (M01000)
